Pathway: Lipoic acid metabolism - Dechloromonas sp. TW-R-39-2
KEGG pathway dech00785
Organism: Dechloromonas sp. TW-R-39-2 (Prokaryotes > Bacteria > Betaproteobacteria > Dechloromonas)
Projected from a reference pathway through KEGG orthologs, so not all of it need apply to this organism.
Class: Metabolism > Metabolism of cofactors and vitamins

## Pyruvate oxidation, pyruvate => acetyl-CoA (module M00307, complete in this genome)
1) Pyruvate + Thiamin diphosphate => 2-(alpha-Hydroxyethyl)thiamine diphosphate. Pyruvate + Thiamin diphosphate <=> 2-(alpha-Hydroxyethyl)thiamine diphosphate + CO2 (R00014, EC 1.2.4.1). Catalysed by pyruvate dehydrogenase E1 component: aceE (GBK02_05495).
2) 2-(alpha-Hydroxyethyl)thiamine diphosphate + Enzyme N6-(lipoyl)lysine <=> [Dihydrolipoyllysine-residue acetyltransferase] S-acetyldihydrolipoyllysine + Thiamin diphosphate (R03270, EC 1.2.4.1). Catalysed by pyruvate dehydrogenase E1 component: aceE.
3) [Dihydrolipoyllysine-residue acetyltransferase] S-acetyldihydrolipoyllysine => Acetyl-CoA + Enzyme N6-(dihydrolipoyl)lysine. Acetyl-CoA + Enzyme N6-(dihydrolipoyl)lysine <=> CoA + [Dihydrolipoyllysine-residue acetyltransferase] S-acetyldihydrolipoyllysine (R02569, EC 2.3.1.12). Catalysed by pyruvate dehydrogenase E2 component (dihydrolipoyllysine-residue acetyltransferase): aceF (GBK02_05500).
- Alternative to steps 1-3: Pyruvate => Acetyl-CoA. Pyruvate + CoA + NAD+ <=> Acetyl-CoA + CO2 + NADH + H+ (R00209, EC 1.2.1.104). Catalysed by pyruvate dehydrogenase E1 component: aceE; dihydrolipoyl dehydrogenase: lpdA (GBK02_05505), lpdA (GBK02_08310); pyruvate dehydrogenase E2 component (dihydrolipoyllysine-residue acetyltransferase): aceF. Alternatively: 2 Reduced ferredoxin + Acetyl-CoA + CO2 + 2 H+ <=> 2 Oxidized ferredoxin + Pyruvate + CoA (R01196, EC 1.2.7.1). Catalysed by pyruvate-ferredoxin/flavodoxin oxidoreductase: nifJ (GBK02_08395). Alternatively: Pyruvate + CoA + Oxidized flavodoxin <=> Acetyl-CoA + CO2 + Reduced flavodoxin (R10866, EC 1.2.8.1). Catalysed by pyruvate-ferredoxin/flavodoxin oxidoreductase: nifJ.
4) Enzyme N6-(dihydrolipoyl)lysine <=> Enzyme N6-(lipoyl)lysine. Enzyme N6-(dihydrolipoyl)lysine + NAD+ <=> Enzyme N6-(lipoyl)lysine + NADH + H+ (R07618, EC 1.8.1.4). Catalysed by dihydrolipoyl dehydrogenase: lpdA.

## Lipoic acid biosynthesis, plants and bacteria, octanoyl-ACP => dihydrolipoyl-E2/H (module M00881, complete in this genome)
1) Octanoyl-[acp] => [Lipoyl-carrier protein E2]-N6-octanoyl-L-lysine. Octanoyl-[acp] + Lipoyl-carrier protein E2 <=> [Lipoyl-carrier protein E2]-N6-octanoyl-L-lysine + Acyl-carrier protein (R12427, EC 2.3.1.181). Catalysed by lipoyl(octanoyl) transferase: lipB (GBK02_03635).
2) [Lipoyl-carrier protein E2]-N6-octanoyl-L-lysine => Enzyme N6-(dihydrolipoyl)lysine. [Lipoyl-carrier protein E2]-N6-octanoyl-L-lysine + [Fe-S] cluster scaffold protein carrying a [4Fe-4S]2+ cluster + 2 S-Adenosyl-L-methionine + 2 Reduced [2Fe-2S] ferredoxin + 8 H+ <=> Enzyme N6-(dihydrolipoyl)lysine + [Fe-S] cluster scaffold protein + 2 Hydrogen sulfide + 4 Fe2+ + 2 L-Methionine + 2 5'-Deoxyadenosine + 2 Oxidized [2Fe-2S] ferredoxin (R12423, EC 2.8.1.8). Catalysed by lipoyl synthase: lipA (GBK02_03630).
3) From the substrate of step 1: Octanoyl-[acp] => [Glycine cleavage system H]-N6-octanoyl-L-lysine. Octanoyl-[acp] + Glycine cleavage system H <=> [Glycine cleavage system H]-N6-octanoyl-L-lysine + Acyl-carrier protein (R12428, EC 2.3.1.181). Catalysed by lipoyl(octanoyl) transferase: lipB.
4) [Glycine cleavage system H]-N6-octanoyl-L-lysine => Dihydrolipoylprotein. [Glycine cleavage system H]-N6-octanoyl-L-lysine + [Fe-S] cluster scaffold protein carrying a [4Fe-4S]2+ cluster + 2 S-Adenosyl-L-methionine + 2 Reduced [2Fe-2S] ferredoxin + 8 H+ <=> Dihydrolipoylprotein + [Fe-S] cluster scaffold protein + 2 Hydrogen sulfide + 4 Fe2+ + 2 L-Methionine + 2 5'-Deoxyadenosine + 2 Oxidized [2Fe-2S] ferredoxin (R12424, EC 2.8.1.8). Catalysed by lipoyl synthase: lipA.

## Glycine cleavage system (module M00621, complete in this genome)
1) Glycine + Lipoylprotein <=> [Protein]-S8-aminomethyldihydrolipoyllysine + CO2 (R03425, EC 1.4.4.2). Catalysed by glycine cleavage system P protein (glycine dehydrogenase): gcvP (GBK02_11390).
2) [Protein]-S8-aminomethyldihydrolipoyllysine + Tetrahydrofolate <=> Dihydrolipoylprotein + 5,10-Methylenetetrahydrofolate + Ammonia (R04125, EC 2.1.2.10). Catalysed by glycine cleavage system T protein (aminomethyltransferase): gcvT (GBK02_11380).
3) Dihydrolipoylprotein <=> Lipoylprotein. Dihydrolipoylprotein + NAD+ <=> Lipoylprotein + NADH + H+ (R03815, EC 1.8.1.4). Catalysed by dihydrolipoyl dehydrogenase: lpdA.
4) From the substrate of step 2: Glycine + Tetrahydrofolate => Ammonia + 5,10-Methylenetetrahydrofolate. Glycine + Tetrahydrofolate + NAD+ <=> 5,10-Methylenetetrahydrofolate + Ammonia + CO2 + NADH + H+ (R01221, EC 1.4.1.27). Catalysed by glycine cleavage system P protein (glycine dehydrogenase): gcvP; dihydrolipoyl dehydrogenase: lpdA; glycine cleavage system T protein (aminomethyltransferase): gcvT; glycine cleavage system H protein: gcvH (GBK02_11385).

## Further reactions
- 2-Oxoglutarate + Thiamin diphosphate => 3-Carboxy-1-hydroxypropyl-ThPP. 2-Oxoglutarate + Thiamin diphosphate <=> 3-Carboxy-1-hydroxypropyl-ThPP + CO2 (R00621, EC 1.2.4.2). Catalysed by 2-oxoglutarate dehydrogenase E1 component: GBK02_08300.
- 3-Carboxy-1-hydroxypropyl-ThPP + Enzyme N6-(lipoyl)lysine <=> [Dihydrolipoyllysine-residue succinyltransferase] S-succinyldihydrolipoyllysine + Thiamin diphosphate (R03316, EC 1.2.4.2). Catalysed by 2-oxoglutarate dehydrogenase E1 component: GBK02_08300.
- [Dihydrolipoyllysine-residue succinyltransferase] S-glutaryldihydrolipoyllysine => Enzyme N6-(dihydrolipoyl)lysine + Glutaryl-CoA. Glutaryl-CoA + Enzyme N6-(dihydrolipoyl)lysine <=> CoA + [Dihydrolipoyllysine-residue succinyltransferase] S-glutaryldihydrolipoyllysine (R02571, EC 2.3.1.61). Catalysed by 2-oxoglutarate dehydrogenase E2 component (dihydrolipoamide succinyltransferase): odhB (GBK02_08305).
- [Dihydrolipoyllysine-residue succinyltransferase] S-succinyldihydrolipoyllysine => Succinyl-CoA + Enzyme N6-(dihydrolipoyl)lysine. Succinyl-CoA + Enzyme N6-(dihydrolipoyl)lysine <=> CoA + [Dihydrolipoyllysine-residue succinyltransferase] S-succinyldihydrolipoyllysine (R02570, EC 2.3.1.61). Catalysed by 2-oxoglutarate dehydrogenase E2 component (dihydrolipoamide succinyltransferase): odhB.

## Modules complete in this genome
- Glycine cleavage system (M00621)
- Pyruvate oxidation, pyruvate => acetyl-CoA (M00307)
- Lipoic acid biosynthesis, plants and bacteria, octanoyl-ACP => dihydrolipoyl-E2/H (M00881)
